Tryptophan metabolism in Vibrio parahaemolyticus FORC 008
Subsystem of AGORA2 Vibrio parahaemolyticus FORC 008, a genome-scale metabolic model of Vibrio parahaemolyticus FORC 008, version 2.01. It holds 10 reactions and 12 genes.

1. Acetyl Coenzyme A C-Acetyltransferase (ACACT1r), EC 2.3.1.9
   2 Acetyl-CoA ⇌ Acetoacetyl-CoA + CoA  (cytosol)
   Genes: (Vibrio_parahaemolyticus_FORC_008__.RAST.CDS.4124 or Vibrio_parahaemolyticus_FORC_008__.RAST.CDS.3650) or (Vibrio_parahaemolyticus_FORC_008__.RAST.CDS.822 or Vibrio_parahaemolyticus_FORC_008__.RAST.CDS.18 or Vibrio_parahaemolyticus_FORC_008__.RAST.CDS.4257) or (Vibrio_parahaemolyticus_FORC_008__.RAST.CDS.18 or Vibrio_parahaemolyticus_FORC_008__.RAST.CDS.4257 or Vibrio_parahaemolyticus_FORC_008__.RAST.CDS.822)

2. anthranilate synthase (ANS), EC 4.1.3.27
   chorismate + L-glutamine → anthranilate + L-glutamate + H+ + Pyruvate  (cytosol)
   Genes: Vibrio_parahaemolyticus_FORC_008__.RAST.CDS.1057 and Vibrio_parahaemolyticus_FORC_008__.RAST.CDS.1056

3. anthranilate phosphoribosyltransferase (ANPRT), EC 2.4.2.18
   anthranilate + 5-Phospho-alpha-D-ribose 1-diphosphate → Diphosphate + N-(5-Phospho-D-ribosyl)anthranilate  (cytosol)
   Genes: Vibrio_parahaemolyticus_FORC_008__.RAST.CDS.1055

4. phosphoribosylanthranilate isomerase (PRAI), EC 5.3.1.24
   N-(5-Phospho-D-ribosyl)anthranilate ⇌ 1-(2-Carboxyphenylamino)-1-deoxy-D-ribulose 5-phosphate  (cytosol)
   Genes: Vibrio_parahaemolyticus_FORC_008__.RAST.CDS.1054

5. indole-3-glycerol-phosphate synthase (IGPS), EC 4.1.1.48
   1-(2-Carboxyphenylamino)-1-deoxy-D-ribulose 5-phosphate + H+ → C-(3-Indolyl)-glycerol 3-phosphate + CO2 + H2O  (cytosol)
   Genes: Vibrio_parahaemolyticus_FORC_008__.RAST.CDS.1054

6. tryptophan synthase (indoleglycerol phosphate) (TRPS1), EC 4.2.1.20
   C-(3-Indolyl)-glycerol 3-phosphate + L-serine → Glyceraldehyde 3-phosphate + H2O + L-tryptophan  (cytosol)
   Genes: Vibrio_parahaemolyticus_FORC_008__.RAST.CDS.1053 and Vibrio_parahaemolyticus_FORC_008__.RAST.CDS.1052

7. (1S,2R)-1-C-(indol-3-yl)glycerol 3-phosphate (TRPS3r), EC 4.2.1.20
   C-(3-Indolyl)-glycerol 3-phosphate ⇌ Glyceraldehyde 3-phosphate + Indole  (cytosol)
   Genes: Vibrio_parahaemolyticus_FORC_008__.RAST.CDS.1053 and Vibrio_parahaemolyticus_FORC_008__.RAST.CDS.1052

8. tryptophan synthase (indole) (TRPS2), EC 4.2.1.122, 4.2.1.20
   Indole + L-serine → H2O + L-tryptophan  (cytosol)
   Genes: Vibrio_parahaemolyticus_FORC_008__.RAST.CDS.1053 and Vibrio_parahaemolyticus_FORC_008__.RAST.CDS.1052

9. Tryptophanase (L-tryptophan) irreversible (TRPAS2i)
   H2O + L-tryptophan → Indole + Ammonium + Pyruvate  (cytosol)
   Genes: Vibrio_parahaemolyticus_FORC_008__.RAST.CDS.3230

10. anthranilate synthase 2 (ANS2), EC 4.1.3.27
   chorismate + Ammonium → anthranilate + H2O + H+ + Pyruvate  (cytosol)
   Genes: Vibrio_parahaemolyticus_FORC_008__.RAST.CDS.1057 and Vibrio_parahaemolyticus_FORC_008__.RAST.CDS.1056

Genes: Vibrio_parahaemolyticus_FORC_008__.RAST.CDS.4124, Vibrio_parahaemolyticus_FORC_008__.RAST.CDS.3650, Vibrio_parahaemolyticus_FORC_008__.RAST.CDS.822, Vibrio_parahaemolyticus_FORC_008__.RAST.CDS.18, Vibrio_parahaemolyticus_FORC_008__.RAST.CDS.4257, Vibrio_parahaemolyticus_FORC_008__.RAST.CDS.1055, Vibrio_parahaemolyticus_FORC_008__.RAST.CDS.1057, Vibrio_parahaemolyticus_FORC_008__.RAST.CDS.1056, Vibrio_parahaemolyticus_FORC_008__.RAST.CDS.1054, Vibrio_parahaemolyticus_FORC_008__.RAST.CDS.3230, Vibrio_parahaemolyticus_FORC_008__.RAST.CDS.1053, Vibrio_parahaemolyticus_FORC_008__.RAST.CDS.1052